EMBL GEMs Acinetobacter baumannii AB030: Amino acids and related molecules
Organism: Acinetobacter baumannii AB030
3 reactions and 1 gene.
The model file names no subsystems; reactions are grouped by the subsystem or pathway that their identifiers have in BiGG, VMH, KEGG or MetaCyc, so a group may be only a fragment of its pathway.

- (R)-2,3-Dihydroxy-3-methylpentanoate -> H2O + R 2 Oxo 3 methylpentanoate in the cytosol. Dihydroxy acid dehydratase  2 3 dihydroxy 3 methylpentanoate, encoded by WP_016140942.1.
- H2O + L-Isoleucine + NAD+ <-> H+ + NADH + Ammonium + R 2 Oxo 3 methylpentanoate in the cytosol. Isoleucine dehydrogenase (EC 1.4.1.20, 1.4.1.9), no gene assigned.
- H2O + S-Ribosyl-L-homocysteine -> L-Homocysteine + D-Ribose in the cytosol. 5 deoxyribos 5 ylhomocysteinase (EC 4.4.1.21), no gene assigned.